A KEGG organism pathway
Organism: Deinococcus sonorensis (Prokaryotes > Bacteria > Deinococcota > Deinococcus)
Projected from a reference pathway through KEGG orthologs, so not all of it need apply to this organism.
Only part of this genome's gene assignments is listed here.

[Reactions]
- Catechol => 2-Hydroxymuconate semialdehyde. Catechol + Oxygen <=> 2-Hydroxymuconate semialdehyde (R00816, EC 1.13.11.2). Catalysed by catechol 2,3-dioxygenase: ABOD76_07995.
- 4-Methylcatechol => 2-Hydroxy-5-methyl-cis,cis-muconic semialdehyde. 4-Methylcatechol + Oxygen <=> 2-Hydroxy-5-methyl-cis,cis-muconic semialdehyde (R05295, EC 1.13.11.2). Catalysed by catechol 2,3-dioxygenase: ABOD76_07995.
- 2-Oxo-2,3-dihydrofuran-5-acetate => 3-Oxoadipate. 2-Oxo-2,3-dihydrofuran-5-acetate + H2O <=> 3-Oxoadipate (R02991, EC 3.1.1.24). Catalysed by 3-oxoadipate enol-lactonase / 4-carboxymuconolactone decarboxylase: pcaD (ABOD76_01745).
- 3,4-Dihydroxybenzoate => 3-Carboxy-cis,cis-muconate. 3,4-Dihydroxybenzoate + Oxygen <=> 3-Carboxy-cis,cis-muconate (R01631, EC 1.13.11.3). Catalysed by protocatechuate 3,4-dioxygenase, alpha subunit: pcaG (ABOD76_01755); protocatechuate 3,4-dioxygenase, beta subunit: pcaH (ABOD76_01750).
- 3-Carboxy-cis,cis-muconate => 2-Carboxy-2,5-dihydro-5-oxofuran-2-acetate. 2-Carboxy-2,5-dihydro-5-oxofuran-2-acetate <=> 3-Carboxy-cis,cis-muconate (R03307, EC 5.5.1.2). Catalysed by 3-carboxy-cis,cis-muconate cycloisomerase: pcaB (ABOD76_01760).
- 2-Carboxy-2,5-dihydro-5-oxofuran-2-acetate => 2-Oxo-2,3-dihydrofuran-5-acetate. 2-Carboxy-2,5-dihydro-5-oxofuran-2-acetate <=> 2-Oxo-2,3-dihydrofuran-5-acetate + CO2 (R03470, EC 4.1.1.44). Catalysed by 3-oxoadipate enol-lactonase / 4-carboxymuconolactone decarboxylase: pcaD.
- 2,3-Dihydroxytoluene => 2-Hydroxy-6-keto-2,4-heptadienoate. 2,3-Dihydroxytoluene + Oxygen <=> 2-Hydroxy-6-keto-2,4-heptadienoate (R04089, EC 1.13.11.2). Catalysed by catechol 2,3-dioxygenase: ABOD76_07995.
- 3-Vinylcatechol => 2-Hydroxy-6-oxoocta-2,4,7-trienoate. 3-Vinylcatechol + Oxygen <=> 2-Hydroxy-6-oxoocta-2,4,7-trienoate (R05404, EC 1.13.11.2). Catalysed by catechol 2,3-dioxygenase: ABOD76_07995.

Name of this pathway: Degradation of aromatic compounds - Deinococcus sonorensis
KEGG pathway dsc01220
Class: Pathway map
